One carbon pool by folate in Pseudomonas fluorescens F113
Subsystem of Path2Models BMID000000141042, a genome-scale metabolic model of Pseudomonas fluorescens F113. It holds 27 reactions and 35 genes.
The model assigns no subsystems; reactions are grouped by the KEGG pathway of their KEGG reaction, so a group may be only a fragment of its pathway. Arrows are two-way because the pipeline did not curate directions.

- (6R)-5,10-methylenetetrahydrofolate + dUMP <=> dTMP + dihydrofolate(2-) in the intracellular. 5,10-Methylenetetrahydrofolate:dUMP C-methyltransferase (EC 2.1.1.45), encoded by PSF113_0243 or MetaCyc_GJXA_714_MONOMER. KEGG R02101.
- H(+) + NADH(2-) + dihydrofolate(2-) <=> (6S)-5,6,7,8-tetrahydrofolate + NAD(+) in the intracellular. 5,6,7,8-tetrahydrofolate:NAD+ oxidoreductase (EC 1.5.1.3), encoded by PSF113_4877 or PSF113_5577. KEGG R00936.
- H(+) + NADH(2-) + folate <=> dihydrofolate(2-) + NAD(+) in the intracellular. dihydrofolate:NAD+ oxidoreductase (EC 1.5.1.3), encoded by PSF113_5577. KEGG R02235.
- H(+) + dihydrofolate(2-) + NADPH <=> NADP(+) + (6S)-5,6,7,8-tetrahydrofolate in the intracellular. 5,6,7,8-tetrahydrofolate:NADP+ oxidoreductase (EC 1.5.1.3), encoded by PSF113_4877 or PSF113_5577 or MetaCyc_GJXA_3176_MONOMER. KEGG R00939.
- H(+) + NADPH + folate <=> dihydrofolate(2-) + NADP(+) in the intracellular. dihydrofolate:NADP+ oxidoreductase (EC 1.5.1.3), encoded by PSF113_5577. KEGG R02236.
- H(+) + (6R)-5,10-methylenetetrahydrofolate + NADPH <=> 5-methyltetrahydrofolate(2-) + NADP(+) in the intracellular. 5-methyltetrahydrofolate:NADP+ oxidoreductase (EC 1.5.1.20, 1.7.99.5), encoded by PSF113_5502. KEGG R01224.
- L-methionine zwitterion + (6S)-5,6,7,8-tetrahydrofolate <=> homocysteine zwitterion + 5-methyltetrahydrofolate(2-) in the intracellular. 5-Methyltetrahydrofolate:L-homocysteine S-methyltransferase (EC 2.1.1.13, 2.1.1.14), encoded by PSF113_3245 or PSF113_4675 or MetaCyc_GJXA_3264_MONOMER. KEGG R00946.
- H(+) + NADH(2-) + (6R)-5,10-methylenetetrahydrofolate <=> 5-methyltetrahydrofolate(2-) + NAD(+) in the intracellular. 5-methyltetrahydrofolate:NAD+ oxidoreductase (EC 1.5.1.20), encoded by PSF113_5502. KEGG R07168.
- 2 H(+) + 2 reduced ferredoxin + (6R)-5,10-methylenetetrahydrofolate <=> 2 oxidized ferredoxin + 5-methyltetrahydrofolate(2-) in the intracellular. 5-methyltetrahydrofolate:ferredoxin oxidoreductase (EC 1.5.7.1), encoded by PSF113_5502. KEGG R01217.
- H(+) + 5-methyltetrahydrofolate(2-) + dimethyl sulfide <=> trimethylsulfonium + (6S)-5,6,7,8-tetrahydrofolate in the intracellular. Trimethylsulfonium:tetrahydrofolate N-methyltransferase (EC 2.1.1.19), no gene assigned. KEGG R02573.
- H(+) + N(2)-formyl-N(1)-(5-phospho-D-ribosyl)glycinamide(2-) + (6S)-5,6,7,8-tetrahydrofolate <=> 10-formyltetrahydrofolate(2-) + N(1)-(5-phospho-D-ribosyl)glycinamide(1-) in the intracellular. 10-Formyltetrahydrofolate:5'-phosphoribosylglycinamide formyltransferase (EC 2.1.2.2), encoded by PSF113_4419 or PSF113_4701 or PSF113_0651. KEGG R04325.
- 10-formyltetrahydrofolate(2-) + 5-amino-1-(5-phospho-D-ribosyl)imidazole-4-carboxamide(2-) <=> 5-formamido-1-(5-phospho-D-ribosyl)imidazole-4-carboxamide(2-) + (6S)-5,6,7,8-tetrahydrofolate in the intracellular. 10-Formyltetrahydrofolate:5'-phosphoribosyl-5-amino-4-imidazolecarboxamide formyltransferase (EC 2.1.2.3), encoded by PSF113_0651 or PSF113_4419 or PSF113_4701. KEGG R04560.
- (6R)-5,10-methylenetetrahydrofolate + H2O + glycine <=> L-serine + (6S)-5,6,7,8-tetrahydrofolate in the intracellular. 5,10-Methylenetetrahydrofolate:glycine hydroxymethyltransferase (EC 2.1.2.1), encoded by PSF113_4857 or PSF113_5065 or PSF113_5435 or PSF113_3539 or PSF113_3542 or PSF113_4595 or PSF113_5655 or MetaCyc_GJXA_4888_MONOMER. KEGG R00945.
- NH4(+) + dihydrolipoylprotein + (6R)-5,10-methylenetetrahydrofolate <=> (6S)-5,6,7,8-tetrahydrofolate + S(8)-aminomethyldihydrolipoylprotein in the intracellular. S-aminomethyldihydrolipoylprotein:(6S)-tetrahydrofolate aminomethyltransferase (ammonia-forming) (EC 2.1.2.10), encoded by PSF113_3539 or PSF113_3542 or PSF113_4595 or PSF113_5655 or PSF113_4857 or PSF113_5065 or PSF113_5435. KEGG R04125.
- H2O + 10-formyltetrahydrofolate(2-) <=> H(+) + formate + (6S)-5,6,7,8-tetrahydrofolate in the intracellular. 10-Formyltetrahydrofolate amidohydrolase (EC 3.5.1.10), encoded by PSF113_3530 or PSF113_3541 or PSF113_4643 or PSF113_5430 or MetaCyc_GJXA_3551_MONOMER or MetaCyc_GJXA_3562_MONOMER or MetaCyc_GJXA_4673_MONOMER. KEGG R00944.
- ATP + formate + (6S)-5,6,7,8-tetrahydrofolate <=> 10-formyltetrahydrofolate(2-) + ADP + phosphate in the intracellular. Formate:tetrahydrofolate ligase (ADP-forming) (EC 3.5.4.9, 6.3.4.3), encoded by PSF113_0651 or PSF113_4419 or PSF113_4701 or MetaCyc_GJXA_3550_MONOMER. KEGG R00943.
- H2O + (6R)-5,10-methenyltetrahydrofolate <=> H(+) + 10-formyltetrahydrofolate(2-) in the intracellular. 5,10-Methenyltetrahydrofolate 5-hydrolase (decyclizing) (EC 3.5.4.9, 6.3.4.3), encoded by PSF113_3529 or PSF113_3537 or PSF113_3922 or MetaCyc_GJXA_3550_MONOMER. KEGG R01655.
- (6S)-5,6,7,8-tetrahydrofolate + N-formylmethionyl-tRNA(fMet) <=> 10-formyltetrahydrofolate(2-) + Met-tRNA(Met) in the intracellular. 10-Formyltetrahydrofolate:L-methionyl-tRNA N-formyltransferase (EC 2.1.2.9), encoded by PSF113_0074. KEGG R03940.
- H2O + N(1)-(5-phospho-D-ribosyl)glycinamide(1-) + (6R)-5,10-methenyltetrahydrofolate <=> 2 H(+) + N(2)-formyl-N(1)-(5-phospho-D-ribosyl)glycinamide(2-) + (6S)-5,6,7,8-tetrahydrofolate in the intracellular. R04326 (EC 2.1.2.2), encoded by PSF113_4419 or PSF113_4701. KEGG R04326.
- 2 H(+) + 2 NADH(2-) + folate <=> (6S)-5,6,7,8-tetrahydrofolate + 2 NAD(+) in the intracellular. 5,6,7,8-tetrahydrofolate:NAD+ oxidoreductase (EC 1.5.1.3), encoded by PSF113_5577. KEGG R00937.
- (6R)-5,10-methylenetetrahydrofolate + NAD(+) <=> NADH(2-) + (6R)-5,10-methenyltetrahydrofolate in the intracellular. 5,10-methylenetetrahydrofolate:NAD+ oxidoreductase (EC 1.5.1.15, 1.5.1.5), encoded by PSF113_3529 or PSF113_3537 or PSF113_3922 or MetaCyc_GJXA_3550_MONOMER. KEGG R01218.
- (6R)-5,10-methylenetetrahydrofolate + NADP(+) <=> (6R)-5,10-methenyltetrahydrofolate + NADPH in the intracellular. 5,10-methylenetetrahydrofolate:NADP+ oxidoreductase (EC 1.5.1.5), encoded by PSF113_3529 or PSF113_3537 or PSF113_3922 or MetaCyc_GJXA_3550_MONOMER or MetaCyc_GJXA_3558_MONOMER. KEGG R01220.
- H(+) + ATP + 5-Formyltetrahydrofolate <=> H(+) + (6R)-5,10-methenyltetrahydrofolate + ADP + phosphate in the intracellular. 5-Formyltetrahydrofolate cyclo-ligase (ADP-forming) (EC 6.3.3.2), encoded by PSF113_5664. KEGG R02301.
- H2O + (6R)-5,10-methenyltetrahydrofolate <=> H(+) + 5-Formyltetrahydrofolate in the intracellular. S-Aminomethyldihydrolipoylprotein:(6S)-tetrahydrofolate aminomethyltransferase (ammonia-forming) (EC 2.1.2.10), encoded by PSF113_3539 or PSF113_3542 or PSF113_4595 or PSF113_5655. KEGG R02300.
- 2 H(+) + 2 NADPH + folate <=> 2 NADP(+) + (6S)-5,6,7,8-tetrahydrofolate in the intracellular. 5,6,7,8-tetrahydrofolate:NADP+ oxidoreductase (EC 1.5.1.3), encoded by PSF113_5577. KEGG R00940.
- L-glutamate + 5-formimidoyltetrahydrofolate(2-) <=> N-formimidoyl-L-glutamate(1-) + (6S)-5,6,7,8-tetrahydrofolate in the intracellular. 5-Formiminotetrahydrofolate:L-glutamate N-formiminotransferase (EC 2.1.2.5, 4.3.1.4), encoded by PSF113_0388. KEGG R02287.
- D-alanine zwitterion + (6R)-5,10-methylenetetrahydrofolate + H2O <=> 2-methylserine zwitterion + (6S)-5,6,7,8-tetrahydrofolate in the intracellular. 5,10-Methylenetetrahydrofolate:D-alanine 2-hydroxymethyltransferase (EC 2.1.2.7), encoded by PSF113_3539 or PSF113_3542 or PSF113_4595 or PSF113_4857 or PSF113_5065 or PSF113_5435 or PSF113_5655. KEGG R01225.